Streptomycin biosynthesis in Candidatus Stoquefichus sp. KLE1796
Subsystem of 1574263.0 (lanl/friendlyNets), a genome-scale metabolic model of Candidatus Stoquefichus sp. KLE1796. It holds 4 reactions and 6 genes.
The model file names no subsystems; reactions are grouped by the subsystem or pathway that their identifiers have in BiGG, VMH, KEGG or MetaCyc, so a group may be only a fragment of its pathway.

1. dTTP:alpha-D-glucose-1-phosphate thymidylyltransferase, EC 2.7.7.24
   Glucose-1-phosphate + TTP => PPi + dTDPglucose  (cytosol)
   Genes: WP_050636485.1

2. dTDPglucose 4,6-hydro-lyase, EC 4.2.1.46
   dTDPglucose => H2O + dTDP-4-oxo-6-deoxy-D-glucose  (cytosol)
   Genes: WP_050638287.1 or WP_050636487.1

3. dTDP-4-dehydro-6-deoxy-D-glucose 3,5-epimerase, EC 5.1.3.13
   dTDP-4-oxo-6-deoxy-D-glucose <=> dTDP-4-oxo-L-rhamnose  (cytosol)
   Genes: WP_050636486.1

4. dTDP-6-deoxy-L-mannose:NADP+ 4-oxidoreductase, EC 1.1.1.133
   dTDP-rhamnose + NADP <=> NADPH + H+ + dTDP-4-oxo-L-rhamnose  (cytosol)
   Genes: WP_050636643.1 or WP_050636488.1

Genes: WP_050636486.1, WP_050638287.1, WP_050636487.1, WP_050636485.1, WP_050636643.1, WP_050636488.1